Organism: Saccharomyces cerevisiae S288C
Source: YMDB

Proteins:
Probable 1-acyl-sn-glycerol-3-phosphate acyltransferase (SLC1, YDL052C, P33333); Glycerol-3-phosphate O-acyltransferase 1 (GPT1, YBL011W, P32784); Glycerol-3-phosphate O-acyltransferase 2 (GPT2, YKR067W, P36148); Lysophospholipid acyltransferase (ALE1, YOR175C, Q08548); CDP-diacylglycerol--glycerol-3-phosphate 3-phosphatidyltransferase (PGS1, YCL004W, P25578); Phosphatidate cytidylyltransferase (CDS1, YBR029C, P38221); Cardiolipin synthase (CRD1, YDL142C, Q07560); Lipase 5 (TGL5, YOR081C, Q12043); Lipase 4 (TGL4, YKR089C, P36165); Phosphatidylglycerophosphatase GEP4, mitochondrial (GEP4, YHR100C, P38812); Taz1p (N1NWI7); Cld1p (N1P9W4); Mitochondrial distribution and morphology protein 35 (MDM35, YKL053C-A, O60200); Mitochondrial distribution and morphology protein 10 (MDM10, YAL010C, P18409); Maintenance of mitochondrial morphology protein 1 (MMM1, YLL006W, P41800); Mitochondrial distribution and morphology protein 34 (MDM34, YGL219C, P53083); Phosphatidate cytidylyltransferase, mitochondrial (TAM41, YGR046W, P53230); Protein UPS1, mitochondrial (UPS1, YLR193C, Q05776); Lysophosphatidic acid:oleoyl-CoA acyltransferase 1 (LOA1, YPR139C, Q06508); Mitochondrial distribution and morphology protein 12 (MDM12, YOL009C, Q92328)

Metabolites:
Coenzyme A; Glycerol 3-phosphate; Pyrophosphate; LPA(16:0/0:0); Cytidine triphosphate; Palmityl-CoA; Dihydroxyacetone phosphate; Cytidine monophosphate; NADPH; NADP; hexadec-2-enoyl-CoA; palmitoyl-CoA; hydron; water; phosphate; PA(16:0/16:1(9Z)); CL(14:1(9Z)/16:1(9Z)/18:0/24:1(11Z)); 1-MLCL(0:0/16:0/16:0/16:0); 2-MLCL(16:0/16:0/16:0/0:0); CDP-DG(14:1(9Z)/16:1(9Z)); CDP-DG(18:0/24:1(11Z)); PA(14:1(9Z)/16:1(9Z)); PGP(14:1(9Z)/16:1(9Z)); PG(14:1(9Z)/16:1(9Z)); Glycerone phosphate

Reactions of these enzymes among the pathway's metabolites:
1. PA(14:1(9Z)/16:1(9Z)) + Hydrogen Ion + Cytidine triphosphate => Pyrophosphate + CDP-DG(14:1(9Z)/16:1(9Z)); enzyme: Phosphatidate cytidylyltransferase (CDS1), Phosphatidate cytidylyltransferase, mitochondrial (TAM41)
2. CDP-DG(14:1(9Z)/16:1(9Z)) + Glycerol 3-phosphate => PGP(14:1(9Z)/16:1(9Z)) + Hydrogen Ion + Cytidine monophosphate; enzyme: CDP-diacylglycerol--glycerol-3-phosphate 3-phosphatidyltransferase (PGS1)
3. PGP(14:1(9Z)/16:1(9Z)) + Water => Phosphate + PG(14:1(9Z)/16:1(9Z)); enzyme: Phosphatidylglycerophosphatase GEP4, mitochondrial (GEP4)
4. PG(14:1(9Z)/16:1(9Z)) + CDP-DG(18:0/24:1(11Z)) => Cytidine monophosphate + Hydrogen Ion + CL(14:1(9Z)/16:1(9Z)/18:0/24:1(11Z)); enzyme: Cardiolipin synthase (CRD1)
5. CL(14:1(9Z)/16:1(9Z)/18:0/24:1(11Z)) => 1-MLCL(0:0/16:0/16:0/16:0); enzyme: Cld1p (N1P9W4)
6. 2-MLCL(16:0/16:0/16:0/0:0) => CL(14:1(9Z)/16:1(9Z)/18:0/24:1(11Z)); enzyme: Taz1p (N1NWI7)

Pathway: Cardiolipin Biosynthesis CL(14:1(9Z)/16:1(9Z)/18:0/24:1(11Z)) (PW011227)